A KEGG organism pathway
Organism: Natrinema versiforme (Prokaryotes > Archaea > Methanobacteriota > Natrinema) (part 1 of 2)
Derived from the reference map by orthology, which does not show that the pathway is active here.

## Reaction sequence 1
Step 1: Pyruvate <=> (S)-2-Acetolactate. (S)-2-Acetolactate + CO2 <=> 2 Pyruvate (R00226, EC 2.2.1.6). Catalysed by acetolactate synthase I/II/III large subunit: ilvB (FEJ81_05100), FEJ81_14995, FEJ81_21980, FEJ81_22510; acetolactate synthase I/III small subunit: ilvN (FEJ81_05095).
Step 2: (S)-2-Acetolactate <=> 3-Hydroxy-3-methyl-2-oxobutanoic acid (R05071, EC 1.1.1.86). Catalysed by ketol-acid reductoisomerase: ilvC (FEJ81_05090).
Step 3: 3-Hydroxy-3-methyl-2-oxobutanoic acid <=> (R)-2,3-Dihydroxy-3-methylbutanoate. (R)-2,3-Dihydroxy-3-methylbutanoate + NADP+ <=> 3-Hydroxy-3-methyl-2-oxobutanoic acid + NADPH + H+ (R04440, EC 1.1.1.86). Catalysed by ketol-acid reductoisomerase: ilvC.
* Alternative to steps 2-3: (S)-2-Acetolactate => (R)-2,3-Dihydroxy-3-methylbutanoate. (R)-2,3-Dihydroxy-3-methylbutanoate + NADP+ <=> (S)-2-Acetolactate + NADPH + H+ (R04439, EC 1.1.1.86). Catalysed by ketol-acid reductoisomerase: ilvC.
Step 4: (R)-2,3-Dihydroxy-3-methylbutanoate <=> 3-Methyl-2-oxobutanoic acid. (R)-2,3-Dihydroxy-3-methylbutanoate <=> 3-Methyl-2-oxobutanoic acid + H2O (R04441, EC 4.2.1.9). Catalysed by dihydroxy-acid dehydratase: ilvD (FEJ81_04100), ilvD (FEJ81_09140).
Step 5: 3-Methyl-2-oxobutanoic acid <=> L-Valine. L-Valine + 2-Oxoglutarate <=> 3-Methyl-2-oxobutanoic acid + L-Glutamate (R01214, EC 2.6.1.42). Catalysed by branched-chain amino acid aminotransferase: FEJ81_05355, FEJ81_15625.
Step 6: New starting compound: 2-Oxobutanoate <=> (S)-2-Aceto-2-hydroxybutanoate. Pyruvate + 2-Oxobutanoate <=> (S)-2-Aceto-2-hydroxybutanoate + CO2 (R08648, EC 2.2.1.6). Catalysed by acetolactate synthase I/II/III large subunit: ilvB, FEJ81_14995, FEJ81_21980, FEJ81_22510; acetolactate synthase I/III small subunit: ilvN.
Step 7: (S)-2-Aceto-2-hydroxybutanoate <=> (R)-3-Hydroxy-3-methyl-2-oxopentanoate (R05069, EC 1.1.1.86). Catalysed by ketol-acid reductoisomerase: ilvC.
Step 8: (R)-3-Hydroxy-3-methyl-2-oxopentanoate <=> (R)-2,3-Dihydroxy-3-methylpentanoate. (R)-2,3-Dihydroxy-3-methylpentanoate + NADP+ <=> (R)-3-Hydroxy-3-methyl-2-oxopentanoate + NADPH + H+ (R05068, EC 1.1.1.86). Catalysed by ketol-acid reductoisomerase: ilvC.
Step 9: (R)-2,3-Dihydroxy-3-methylpentanoate <=> (S)-3-Methyl-2-oxopentanoic acid. (R)-2,3-Dihydroxy-3-methylpentanoate <=> (S)-3-Methyl-2-oxopentanoic acid + H2O (R05070, EC 4.2.1.9). Catalysed by dihydroxy-acid dehydratase: ilvD.
Step 10: (S)-3-Methyl-2-oxopentanoic acid <=> L-Isoleucine. L-Isoleucine + 2-Oxoglutarate <=> (S)-3-Methyl-2-oxopentanoic acid + L-Glutamate (R02199, EC 2.6.1.42). Catalysed by branched-chain amino acid aminotransferase: FEJ81_05355, FEJ81_15625.

## Reaction sequence 2
Step 1: 5-Phospho-alpha-D-ribose 1-diphosphate <=> 1-(5-Phospho-D-ribosyl)-ATP. 1-(5-Phospho-D-ribosyl)-ATP + Diphosphate <=> ATP + 5-Phospho-alpha-D-ribose 1-diphosphate (R01071, EC 2.4.2.17). Catalysed by ATP phosphoribosyltransferase: FEJ81_00615.
Step 2: 1-(5-Phospho-D-ribosyl)-ATP <=> Phosphoribosyl-AMP. 1-(5-Phospho-D-ribosyl)-ATP + H2O <=> Phosphoribosyl-AMP + Diphosphate (R04035, EC 3.6.1.31). Catalysed by phosphoribosyl-ATP pyrophosphohydrolase: hisE (FEJ81_01510).
Step 3: Phosphoribosyl-AMP <=> 5-(5-Phospho-D-ribosylaminoformimino)-1-(5-phosphoribosyl)-imidazole-4-carboxamide. Phosphoribosyl-AMP + H2O <=> 5-(5-Phospho-D-ribosylaminoformimino)-1-(5-phosphoribosyl)-imidazole-4-carboxamide (R04037, EC 3.5.4.19). Catalysed by phosphoribosyl-AMP cyclohydrolase: hisI (FEJ81_00475).
Step 4: 5-(5-Phospho-D-ribosylaminoformimino)-1-(5-phosphoribosyl)-imidazole-4-carboxamide <=> N-(5'-Phospho-D-1'-ribulosylformimino)-5-amino-1-(5''-phospho-D-ribosyl)-4-imidazolecarboxamide (R04640, EC 5.3.1.16). Catalysed by phosphoribosylformimino-5-aminoimidazole carboxamide ribotide isomerase: FEJ81_00335.
Step 5: N-(5'-Phospho-D-1'-ribulosylformimino)-5-amino-1-(5''-phospho-D-ribosyl)-4-imidazolecarboxamide <=> D-erythro-1-(Imidazol-4-yl)glycerol 3-phosphate. N-(5'-Phospho-D-1'-ribulosylformimino)-5-amino-1-(5''-phospho-D-ribosyl)-4-imidazolecarboxamide + L-Glutamine <=> D-erythro-1-(Imidazol-4-yl)glycerol 3-phosphate + 1-(5'-Phosphoribosyl)-5-amino-4-imidazolecarboxamide + L-Glutamate (R04558, EC 4.3.2.10). Catalysed by imidazole glycerol-phosphate synthase subunit HisF: hisF (FEJ81_10695); imidazole glycerol-phosphate synthase subunit HisH: hisH (FEJ81_05430).
Step 6: D-erythro-1-(Imidazol-4-yl)glycerol 3-phosphate <=> 3-(Imidazol-4-yl)-2-oxopropyl phosphate. D-erythro-1-(Imidazol-4-yl)glycerol 3-phosphate <=> 3-(Imidazol-4-yl)-2-oxopropyl phosphate + H2O (R03457, EC 4.2.1.19). Catalysed by imidazoleglycerol-phosphate dehydratase: hisB (FEJ81_00320).
Step 7: 3-(Imidazol-4-yl)-2-oxopropyl phosphate <=> L-Histidinol phosphate. L-Histidinol phosphate + 2-Oxoglutarate <=> 3-(Imidazol-4-yl)-2-oxopropyl phosphate + L-Glutamate (R03243, EC 2.6.1.9). Catalysed by histidinol-phosphate aminotransferase: FEJ81_10065.
Step 8: L-Histidinol phosphate <=> L-Histidinol. L-Histidinol phosphate + H2O <=> L-Histidinol + Orthophosphate (R03013, EC 3.1.3.15). Catalysed by histidinol-phosphatase (PHP family): FEJ81_13645.
Step 9: L-Histidinol <=> L-Histidinal. L-Histidinol + NAD+ <=> L-Histidinal + NADH + H+ (R03012, EC 1.1.1.23). Catalysed by histidinol dehydrogenase: hisD (FEJ81_10240).
Step 10: L-Histidinal <=> L-Histidine. L-Histidinal + H2O + NAD+ <=> L-Histidine + NADH + H+ (R01163, EC 1.1.1.23). Catalysed by histidinol dehydrogenase: hisD.

## Reaction sequence 3 (genes listed for only part of it)
Step 1: Acetyl-CoA <=> Acetoacetyl-CoA. 2 Acetyl-CoA <=> CoA + Acetoacetyl-CoA (R00238, EC 2.3.1.16, 2.3.1.9). Catalysed by acetyl-CoA C-acetyltransferase: FEJ81_10005, FEJ81_11475, FEJ81_13260, FEJ81_19745; acetyl-CoA acyltransferase: FEJ81_13675, FEJ81_17055, FEJ81_17185.
Step 2: Acetoacetyl-CoA + Acetyl-CoA <=> (S)-3-Hydroxy-3-methylglutaryl-CoA. (S)-3-Hydroxy-3-methylglutaryl-CoA + CoA <=> Acetyl-CoA + H2O + Acetoacetyl-CoA (R01978, EC 2.3.3.10). Catalysed by hydroxymethylglutaryl-CoA synthase: FEJ81_08085, FEJ81_10010.
Step 3: (S)-3-Hydroxy-3-methylglutaryl-CoA <=> (R)-Mevalonate. (R)-Mevalonate + CoA + 2 NADP+ <=> (S)-3-Hydroxy-3-methylglutaryl-CoA + 2 NADPH + 2 H+ (R02082, EC 1.1.1.34). Catalysed by hydroxymethylglutaryl-CoA reductase (NADPH): hmgA (FEJ81_16145).
Step 4: (R)-Mevalonate <=> (R)-5-Phosphomevalonate. ATP + (R)-Mevalonate <=> ADP + (R)-5-Phosphomevalonate (R02245, EC 2.7.1.36). Catalysed by mevalonate kinase: mvk (FEJ81_08685).
Step 5: (R)-5-Phosphomevalonate <=> trans-Anhydromevalonate 5-phosphate. Reaction R12894. No gene is listed for this step.
Step 6: trans-Anhydromevalonate 5-phosphate <=> Isopentenyl phosphate. trans-Anhydromevalonate 5-phosphate <=> Isopentenyl phosphate + CO2 (R12895, EC 4.1.1.126). Catalysed by flavin prenyltransferase: FEJ81_19675.
* Alternative to steps 5-6: (R)-5-Phosphomevalonate <=> Isopentenyl phosphate. (R)-5-Phosphomevalonate + ATP <=> Isopentenyl phosphate + ADP + Orthophosphate + CO2 (R10561, EC 4.1.1.99). Catalysed by phosphomevalonate decarboxylase: FEJ81_12855.
Step 7: From the product of step 3: (R)-Mevalonate <=> (R)-Mevalonate 3-phosphate. Reaction R10779. No gene is listed for this step.
Step 8: (R)-Mevalonate 3-phosphate <=> (R)-Mevalonate 3,5-bisphosphate. Reaction R10780. No gene is listed for this step.
Step 9: (R)-Mevalonate 3,5-bisphosphate <=> Isopentenyl phosphate. Reaction R10781. No gene is listed for this step.
Step 10: Isopentenyl phosphate <=> Isopentenyl diphosphate. ATP + Isopentenyl phosphate <=> ADP + Isopentenyl diphosphate (R10093, EC 2.7.4.26). Catalysed by isopentenyl phosphate kinase: FEJ81_08690.
Step 11: Isopentenyl diphosphate <=> Dimethylallyl diphosphate (R01123, EC 5.3.3.2). Catalysed by isopentenyl-diphosphate Delta-isomerase: FEJ81_02310.

## Reaction sequence 4
Step 1: Chorismate <=> Anthranilate. Chorismate + Ammonia <=> Anthranilate + Pyruvate + H2O (R00985, EC 4.1.3.27). Catalysed by anthranilate synthase component I: trpE (FEJ81_05990), FEJ81_15615; anthranilate synthase component II: FEJ81_05985, FEJ81_15620. Alternatively: Chorismate + L-Glutamine <=> Anthranilate + Pyruvate + L-Glutamate (R00986, EC 4.1.3.27). Catalysed by anthranilate synthase component I: trpE, FEJ81_15615; anthranilate synthase component II: FEJ81_05985, FEJ81_15620.
Step 2: Anthranilate <=> N-(5-Phospho-D-ribosyl)anthranilate. N-(5-Phospho-D-ribosyl)anthranilate + Diphosphate <=> Anthranilate + 5-Phospho-alpha-D-ribose 1-diphosphate (R01073, EC 2.4.2.18). Catalysed by anthranilate phosphoribosyltransferase: trpD (FEJ81_06000), FEJ81_17085, trpD (FEJ81_19150).
Step 3: N-(5-Phospho-D-ribosyl)anthranilate <=> 1-(2-Carboxyphenylamino)-1-deoxy-D-ribulose 5-phosphate (R03509, EC 5.3.1.24). Catalysed by phosphoribosylanthranilate isomerase: FEJ81_05995.
Step 4: 1-(2-Carboxyphenylamino)-1-deoxy-D-ribulose 5-phosphate <=> Indoleglycerol phosphate. 1-(2-Carboxyphenylamino)-1-deoxy-D-ribulose 5-phosphate <=> Indoleglycerol phosphate + CO2 + H2O (R03508, EC 4.1.1.48). Catalysed by indole-3-glycerol phosphate synthase: FEJ81_15765.
Step 5: Indoleglycerol phosphate <=> L-Tryptophan. L-Serine + Indoleglycerol phosphate <=> L-Tryptophan + D-Glyceraldehyde 3-phosphate + H2O (R02722, EC 4.2.1.20). Catalysed by tryptophan synthase alpha chain: FEJ81_15775; tryptophan synthase beta chain: trpB (FEJ81_02775), trpB (FEJ81_15770).

## Reaction sequence 5
Step 1: L-Aspartate <=> 4-Phospho-L-aspartate. ATP + L-Aspartate <=> ADP + 4-Phospho-L-aspartate (R00480, EC 2.7.2.4). Catalysed by aspartate kinase: FEJ81_00040.
Step 2: 4-Phospho-L-aspartate <=> L-Aspartate 4-semialdehyde. L-Aspartate 4-semialdehyde + Orthophosphate + NADP+ <=> 4-Phospho-L-aspartate + NADPH + H+ (R02291, EC 1.2.1.11). Catalysed by aspartate-semialdehyde dehydrogenase: asd (FEJ81_10140).
Step 3: L-Aspartate 4-semialdehyde <=> L-Homoserine. L-Homoserine + NAD+ <=> L-Aspartate 4-semialdehyde + NADH + H+ (R01773, EC 1.1.1.3). Catalysed by homoserine dehydrogenase: FEJ81_03605, FEJ81_22135. Alternatively: L-Homoserine + NADP+ <=> L-Aspartate 4-semialdehyde + NADPH + H+ (R01775, EC 1.1.1.3). Catalysed by homoserine dehydrogenase: FEJ81_03605, FEJ81_22135.
Step 4: L-Homoserine <=> O-Phospho-L-homoserine. ATP + L-Homoserine <=> ADP + O-Phospho-L-homoserine (R01771, EC 2.7.1.39). Catalysed by homoserine kinase: FEJ81_03350.
Step 5: O-Phospho-L-homoserine <=> L-Threonine. O-Phospho-L-homoserine + H2O <=> L-Threonine + Orthophosphate (R01466, EC 4.2.3.1). Catalysed by threonine synthase: FEJ81_03945, FEJ81_04875, thrC (FEJ81_09090), FEJ81_17575.

## Reaction sequence 6
Step 1: 3-Methyl-2-oxobutanoic acid + Acetyl-CoA <=> alpha-Isopropylmalate. alpha-Isopropylmalate + CoA <=> Acetyl-CoA + 3-Methyl-2-oxobutanoic acid + H2O (R01213, EC 2.3.3.13). Catalysed by 2-isopropylmalate synthase: FEJ81_05105.
Step 2: alpha-Isopropylmalate <=> (2R,3S)-3-Isopropylmalate. alpha-Isopropylmalate <=> 2-Isopropylmaleate + H2O (R03968, EC 4.2.1.33). Catalysed by 3-isopropylmalate/(R)-2-methylmalate dehydratase large subunit: leuC (FEJ81_05080), FEJ81_22630; 3-isopropylmalate/(R)-2-methylmalate dehydratase small subunit: leuD (FEJ81_05075), FEJ81_22635. Then: (2R,3S)-3-Isopropylmalate <=> 2-Isopropylmaleate + H2O (R04001, EC 4.2.1.33). Catalysed by 3-isopropylmalate/(R)-2-methylmalate dehydratase large subunit: leuC, FEJ81_22630; 3-isopropylmalate/(R)-2-methylmalate dehydratase small subunit: leuD, FEJ81_22635.
Step 3: (2R,3S)-3-Isopropylmalate => 4-Methyl-2-oxopentanoate. (2R,3S)-3-Isopropylmalate + NAD+ <=> (2S)-2-Isopropyl-3-oxosuccinate + NADH + H+ (R04426, EC 1.1.1.85). Catalysed by 3-isopropylmalate dehydrogenase: FEJ81_05065. Then: 4-Methyl-2-oxopentanoate + CO2 <=> (2S)-2-Isopropyl-3-oxosuccinate (R01652). Non-enzymatic.

## Reaction sequence 7
Step 1: Siroheme <=> 12,18-Didecarboxysiroheme. Siroheme <=> 12,18-Didecarboxysiroheme + 2 CO2 (R12000, EC 4.1.1.111). Catalysed by siroheme decarboxylase: FEJ81_03220, FEJ81_17080.
Step 2: 12,18-Didecarboxysiroheme <=> Fe-coproporphyrin III (R12001). Catalysed by Fe-coproporphyrin III synthase: FEJ81_11545.
Step 3: Fe-coproporphyrin III <=> Heme. Fe-coproporphyrin III + 2 S-Adenosyl-L-methionine <=> Heme + 2 CO2 + 2 5'-Deoxyadenosine + 2 L-Methionine (R12002, EC 1.3.98.6). Catalysed by AdoMet-dependent heme synthase: FEJ81_11555. Alternatively: Fe-coproporphyrin III + 2 Hydrogen peroxide <=> Heme + 2 CO2 + 4 H2O (R11522, EC 1.3.98.5). Catalysed by hydrogen peroxide-dependent heme synthase: FEJ81_02450.

## Reaction sequence 8
Step 1: Dimethylallyl diphosphate + Isopentenyl diphosphate <=> Geranyl diphosphate. Dimethylallyl diphosphate + Isopentenyl diphosphate <=> Diphosphate + Geranyl diphosphate (R01658, EC 2.5.1.1). Catalysed by geranylgeranyl diphosphate synthase, type I: FEJ81_01995, FEJ81_08730, FEJ81_12885.
Step 2: Geranyl diphosphate + Isopentenyl diphosphate <=> trans,trans-Farnesyl diphosphate. Geranyl diphosphate + Isopentenyl diphosphate <=> Diphosphate + trans,trans-Farnesyl diphosphate (R02003, EC 2.5.1.10). Catalysed by geranylgeranyl diphosphate synthase, type I: FEJ81_01995, FEJ81_08730, FEJ81_12885.
Step 3: trans,trans-Farnesyl diphosphate + Isopentenyl diphosphate <=> Geranylgeranyl diphosphate. trans,trans-Farnesyl diphosphate + Isopentenyl diphosphate <=> Diphosphate + Geranylgeranyl diphosphate (R02061, EC 2.5.1.29). Catalysed by geranylgeranyl diphosphate synthase, type I: FEJ81_01995, FEJ81_08730, FEJ81_12885.

## Reaction sequence 9
Step 1: L-Serine <=> O-Acetyl-L-serine. L-Serine + Acetyl-CoA <=> O-Acetyl-L-serine + CoA (R00586, EC 2.3.1.30). Catalysed by serine O-acetyltransferase: cysE (FEJ81_18375).
Step 2: O-Acetyl-L-serine + Hydrogen sulfide <=> L-Cysteine. O-Acetyl-L-serine + Hydrogen sulfide <=> L-Cysteine + Acetate (R00897, EC 2.5.1.47). Catalysed by cysteine synthase: FEJ81_11320.

## Reaction sequence 10 (genes listed for only part of it)
Step 1: L-Aspartate <=> 4-Phospho-L-aspartate. Reaction R00480 (FEJ81_00040), as in step 1 of reaction sequence 5.
Step 2: 4-Phospho-L-aspartate <=> L-Aspartate 4-semialdehyde. Reaction R02291 (asd), as in step 2 of reaction sequence 5.
Step 3: L-Aspartate 4-semialdehyde <=> (2S,4S)-4-Hydroxy-2,3,4,5-tetrahydrodipicolinate. L-Aspartate 4-semialdehyde + Pyruvate <=> (2S,4S)-4-Hydroxy-2,3,4,5-tetrahydrodipicolinate + H2O (R10147, EC 4.3.3.7). Catalysed by 4-hydroxy-tetrahydrodipicolinate synthase: FEJ81_15470, FEJ81_16275, FEJ81_20645, FEJ81_20695, FEJ81_21970, FEJ81_21975, FEJ81_22200.
Step 4: (2S,4S)-4-Hydroxy-2,3,4,5-tetrahydrodipicolinate <=> 2,3,4,5-Tetrahydrodipicolinate. 2,3,4,5-Tetrahydrodipicolinate + NAD+ + H2O <=> (2S,4S)-4-Hydroxy-2,3,4,5-tetrahydrodipicolinate + NADH + H+ (R04198, EC 1.17.1.8). Catalysed by 4-hydroxy-tetrahydrodipicolinate reductase: dapB (FEJ81_15465). Alternatively: 2,3,4,5-Tetrahydrodipicolinate + NADP+ + H2O <=> (2S,4S)-4-Hydroxy-2,3,4,5-tetrahydrodipicolinate + NADPH + H+ (R04199, EC 1.17.1.8). Catalysed by 4-hydroxy-tetrahydrodipicolinate reductase: dapB.
Step 5: 2,3,4,5-Tetrahydrodipicolinate <=> LL-2,6-Diaminoheptanedioate. Reaction R07613. No gene is listed for this step.
Step 6: LL-2,6-Diaminoheptanedioate <=> meso-2,6-Diaminoheptanedioate (R02735, EC 5.1.1.7). Catalysed by diaminopimelate epimerase: dapF (FEJ81_15435).
Step 7: meso-2,6-Diaminoheptanedioate <=> L-Lysine. meso-2,6-Diaminoheptanedioate <=> L-Lysine + CO2 (R00451, EC 4.1.1.20). Catalysed by diaminopimelate decarboxylase: lysA (FEJ81_15440).

## Reaction sequence 11 (genes listed for only part of it)
Step 1: L-Glutamyl-tRNA(Glu) <=> (S)-4-Amino-5-oxopentanoate. L-Glutamyl-tRNA(Glu) + NADPH + H+ <=> (S)-4-Amino-5-oxopentanoate + tRNA(Glu) + NADP+ (R04109, EC 1.2.1.70). Catalysed by glutamyl-tRNA reductase: FEJ81_03210.
Step 2: (S)-4-Amino-5-oxopentanoate <=> 5-Aminolevulinate. 5-Aminolevulinate <=> (S)-4-Amino-5-oxopentanoate (R02272, EC 5.4.3.8). Catalysed by glutamate-1-semialdehyde 2,1-aminomutase: FEJ81_18140, FEJ81_21480.
Step 3: 5-Aminolevulinate <=> Porphobilinogen. 2 5-Aminolevulinate <=> Porphobilinogen + 2 H2O (R00036, EC 4.2.1.24). Catalysed by porphobilinogen synthase: hemB (FEJ81_18130).
Step 4: Porphobilinogen <=> Hydroxymethylbilane. 4 Porphobilinogen + H2O <=> Hydroxymethylbilane + 4 Ammonia (R00084, EC 2.5.1.61). Catalysed by hydroxymethylbilane synthase: hemC (FEJ81_18160).
Step 5: Hydroxymethylbilane <=> Uroporphyrinogen III. Hydroxymethylbilane <=> Uroporphyrinogen III + H2O (R03165, EC 4.2.1.75). Catalysed by uroporphyrinogen-III synthase: FEJ81_18170, FEJ81_19215.
Step 6: Uroporphyrinogen III <=> Precorrin 2. 2 S-Adenosyl-L-methionine + Uroporphyrinogen III <=> 2 S-Adenosyl-L-homocysteine + Precorrin 2 (R03194, EC 2.1.1.107). Catalysed by uroporphyrin-III C-methyltransferase: cobA (FEJ81_18165).
Step 7: Precorrin 2 <=> Sirohydrochlorin. Precorrin 2 + NAD+ <=> Sirohydrochlorin + NADH + H+ (R03947, EC 1.3.1.76). Catalysed by precorrin-2 dehydrogenase: FEJ81_03215.
Step 8: Sirohydrochlorin <=> Siroheme. Reaction R02864. No gene is listed for this step.

## Reaction sequence 12 (genes listed for only part of it)
Step 1: Phosphoenolpyruvate + D-Erythrose 4-phosphate <=> 2-Dehydro-3-deoxy-D-arabino-heptonate 7-phosphate. Reaction R01826. No gene is listed for this step.
Step 2: 2-Dehydro-3-deoxy-D-arabino-heptonate 7-phosphate <=> 3-Dehydroquinate. Reaction R03083. No gene is listed for this step.
Step 3: 3-Dehydroquinate <=> 3-Dehydroshikimate. 3-Dehydroquinate <=> 3-Dehydroshikimate + H2O (R03084, EC 4.2.1.10). Catalysed by 3-dehydroquinate dehydratase I: FEJ81_15825, FEJ81_22090.
Step 4: 3-Dehydroshikimate <=> Shikimate. Shikimate + NADP+ <=> 3-Dehydroshikimate + NADPH + H+ (R02413, EC 1.1.1.25). Catalysed by shikimate dehydrogenase: FEJ81_15605.
Step 5: Shikimate <=> Shikimate 3-phosphate. ATP + Shikimate <=> ADP + Shikimate 3-phosphate (R02412, EC 2.7.1.71). Catalysed by shikimate kinase: FEJ81_06235, FEJ81_22145, FEJ81_22155.
Step 6: Shikimate 3-phosphate <=> 5-O-(1-Carboxyvinyl)-3-phosphoshikimate. Phosphoenolpyruvate + Shikimate 3-phosphate <=> Orthophosphate + 5-O-(1-Carboxyvinyl)-3-phosphoshikimate (R03460, EC 2.5.1.19). Catalysed by 3-phosphoshikimate 1-carboxyvinyltransferase: aroA (FEJ81_13685).
Step 7: 5-O-(1-Carboxyvinyl)-3-phosphoshikimate <=> Chorismate. 5-O-(1-Carboxyvinyl)-3-phosphoshikimate <=> Chorismate + Orthophosphate (R01714, EC 4.2.3.5). Catalysed by chorismate synthase: aroC (FEJ81_13660).

## Reaction sequence 13 (genes listed for only part of it)
Step 1: Chorismate <=> Isochorismate (R01717, EC 5.4.4.2). Catalysed by menaquinone-specific isochorismate synthase: FEJ81_10720.
Step 2: Isochorismate <=> 2-Succinyl-5-enolpyruvyl-6-hydroxy-3-cyclohexene-1-carboxylate. Isochorismate + 2-Oxoglutarate <=> 2-Succinyl-5-enolpyruvyl-6-hydroxy-3-cyclohexene-1-carboxylate + CO2 (R08165, EC 2.2.1.9). Catalysed by 2-succinyl-5-enolpyruvyl-6-hydroxy-3-cyclohexene-1-carboxylate synthase: menD (FEJ81_10725).
Step 3: 2-Succinyl-5-enolpyruvyl-6-hydroxy-3-cyclohexene-1-carboxylate <=> (1R,6R)-6-Hydroxy-2-succinylcyclohexa-2,4-diene-1-carboxylate. Reaction R08166. No gene is listed for this step.
Step 4: (1R,6R)-6-Hydroxy-2-succinylcyclohexa-2,4-diene-1-carboxylate <=> 2-Succinylbenzoate. Reaction R04031. No gene is listed for this step.
Step 5: 2-Succinylbenzoate <=> 2-Succinylbenzoyl-CoA. ATP + 2-Succinylbenzoate + CoA <=> AMP + Diphosphate + 2-Succinylbenzoyl-CoA (R04030, EC 6.2.1.26). Catalysed by o-succinylbenzoate---CoA ligase: FEJ81_10760.
Step 6: 2-Succinylbenzoyl-CoA <=> 1,4-Dihydroxy-2-naphthoyl-CoA. 2-Succinylbenzoyl-CoA <=> 1,4-Dihydroxy-2-naphthoyl-CoA + H2O (R07263, EC 4.1.3.36). Catalysed by naphthoate synthase: FEJ81_10740.
Step 7: 1,4-Dihydroxy-2-naphthoyl-CoA <=> 1,4-Dihydroxy-2-naphthoate. Reaction R07262. No gene is listed for this step.
Step 8: 1,4-Dihydroxy-2-naphthoate + all-trans-Polyprenyl diphosphate <=> Demethylmenaquinol. all-trans-Polyprenyl diphosphate + 1,4-Dihydroxy-2-naphthoate <=> Demethylmenaquinol + Diphosphate + CO2 (R10757, EC 2.5.1.74). Catalysed by 1,4-dihydroxy-2-naphthoate polyprenyltransferase: FEJ81_10750.
Step 9: Demethylmenaquinol <=> Menaquinol. Reaction R09736. No gene is listed for this step.

## Reaction sequence 14 (genes listed for only part of it)
Step 1: Ammonia <=> L-Glutamine. ATP + L-Glutamate + Ammonia <=> ADP + Orthophosphate + L-Glutamine (R00253, EC 6.3.1.2). Catalysed by glutamine synthetase: glnA (FEJ81_02395), glnA (FEJ81_05815), FEJ81_10300.
Step 2: L-Glutamine <=> Carbamoyl phosphate. 2 ATP + L-Glutamine + HCO3- + H2O <=> 2 ADP + Orthophosphate + L-Glutamate + Carbamoyl phosphate (R00575, EC 6.3.5.5). Catalysed by carbamoyl-phosphate synthase large subunit: carB (FEJ81_03415); carbamoyl-phosphate synthase small subunit: carA (FEJ81_02335).
Step 3: Carbamoyl phosphate <=> L-Citrulline. Carbamoyl phosphate + L-Ornithine <=> Orthophosphate + L-Citrulline (R01398, EC 2.1.3.3). Catalysed by ornithine carbamoyltransferase: argF (FEJ81_17580).
Step 4: L-Citrulline <=> N-(L-Arginino)succinate. ATP + L-Citrulline + L-Aspartate <=> AMP + Diphosphate + N-(L-Arginino)succinate (R01954, EC 6.3.4.5). Catalysed by argininosuccinate synthase: FEJ81_17620.
Step 5: N-(L-Arginino)succinate <=> L-Arginine. N-(L-Arginino)succinate <=> Fumarate + L-Arginine (R01086, EC 4.3.2.1). Catalysed by argininosuccinate lyase: argH (FEJ81_17615).
Step 6: L-Arginine <=> CO2 + Ammonia. Reaction R13308. No gene is listed for this step.

## Reaction sequence 15 (genes listed for only part of it)
Step 1: Acetyl-CoA + Oxaloacetate <=> Citrate. Citrate + CoA <=> Acetyl-CoA + H2O + Oxaloacetate (R00351, EC 2.3.3.5). Catalysed by 2-methylcitrate synthase: FEJ81_03865.
Step 2: Citrate <=> cis-Aconitate. Citrate <=> cis-Aconitate + H2O (R01325, EC 4.2.1.3). Catalysed by aconitate hydratase A / 2-methylisocitrate dehydratase: FEJ81_02920, FEJ81_19015, acnA (FEJ81_20085).
Step 3: cis-Aconitate <=> Isocitrate. Isocitrate <=> cis-Aconitate + H2O (R01900, EC 4.2.1.3). Catalysed by aconitate hydratase A / 2-methylisocitrate dehydratase: FEJ81_02920, FEJ81_19015, acnA.
Step 4: Isocitrate <=> Glyoxylate. Reaction R00479. No gene is listed for this step.
Step 5: Acetyl-CoA + Glyoxylate => (S)-Malate. Reaction R00472 or R00473 then R10612. No gene is listed for this step.
Step 6: (S)-Malate <=> Oxaloacetate. (S)-Malate + NAD+ <=> Oxaloacetate + NADH + H+ (R00342, EC 1.1.1.37). Catalysed by malate dehydrogenase: FEJ81_18315.

## Reaction sequence 16 (genes listed for only part of it)
Step 1: L-Valine <=> 3-Methyl-2-oxobutanoic acid. Reaction R01214 (FEJ81_05355, FEJ81_15625), as in step 5 of reaction sequence 1.
Step 2: 3-Methyl-2-oxobutanoic acid <=> 2-Dehydropantoate. 5,10-Methylenetetrahydrofolate + 3-Methyl-2-oxobutanoic acid + H2O <=> Tetrahydrofolate + 2-Dehydropantoate (R01226, EC 2.1.2.11). Catalysed by 3-methyl-2-oxobutanoate hydroxymethyltransferase: panB (FEJ81_08535), panB (FEJ81_19300).
Step 3: 2-Dehydropantoate <=> (R)-Pantoate. (R)-Pantoate + NADP+ <=> 2-Dehydropantoate + NADPH + H+ (R02472, EC 1.1.1.169). Catalysed by 2-dehydropantoate 2-reductase: FEJ81_13540, FEJ81_18210.
Step 4: New starting compound: L-Aspartate <=> beta-Alanine. L-Aspartate <=> beta-Alanine + CO2 (R00489, EC 4.1.1.11). Catalysed by tyrosine decarboxylase / aspartate 1-decarboxylase: mfnA (FEJ81_16035).
Step 5: (R)-Pantoate + beta-Alanine <=> Pantothenate. Reaction R02473. No gene is listed for this step.

## Reaction sequence 17 (genes listed for only part of it)
Step 1: Lycopene <=> Dihydroisopentenyldehydrorhodopin. Dimethylallyl diphosphate + Lycopene + H2O <=> Dihydroisopentenyldehydrorhodopin + Diphosphate (R12285, EC 2.5.1.150). Catalysed by lycopene elongase/hydratase (dihydrobisanhydrobacterioruberin-forming): FEJ81_05635.
Step 2: Dihydroisopentenyldehydrorhodopin <=> Isopentenyldehydrorhodopin. Dihydroisopentenyldehydrorhodopin + Acceptor <=> Isopentenyldehydrorhodopin + Reduced acceptor (R12708, EC 1.3.99.37). Catalysed by 1-hydroxy-2-isopentenylcarotenoid 3,4-desaturase: crtI (FEJ81_05640).
Step 3: Isopentenyldehydrorhodopin <=> Dihydrobisanhydrobacterioruberin. Dimethylallyl diphosphate + Isopentenyldehydrorhodopin + H2O <=> Dihydrobisanhydrobacterioruberin + Diphosphate (R12286, EC 2.5.1.150). Catalysed by lycopene elongase/hydratase (dihydrobisanhydrobacterioruberin-forming): FEJ81_05635.
Step 4: Dihydrobisanhydrobacterioruberin <=> Bisanhydrobacterioruberin. Dihydrobisanhydrobacterioruberin + Acceptor <=> Bisanhydrobacterioruberin + Reduced acceptor (R12709, EC 1.3.99.37). Catalysed by 1-hydroxy-2-isopentenylcarotenoid 3,4-desaturase: crtI.
Step 5: Bisanhydrobacterioruberin <=> Monoanhydrobacterioruberin. Reaction R12712. No gene is listed for this step.
Step 6: Monoanhydrobacterioruberin <=> Bacterioruberin. Reaction R12711. No gene is listed for this step.

## Reaction sequence 18
Step 1: Chorismate <=> Prephenate (R01715, EC 5.4.99.5). Catalysed by chorismate mutase: FEJ81_06240.
Step 2: Prephenate <=> Phenylpyruvate. Prephenate <=> Phenylpyruvate + H2O + CO2 (R01373, EC 4.2.1.51). Catalysed by prephenate dehydratase: pheA (FEJ81_01070), pheA (FEJ81_19170).
Step 3: Phenylpyruvate <=> L-Phenylalanine. L-Phenylalanine + 2-Oxoglutarate <=> Phenylpyruvate + L-Glutamate (R00694, EC 2.6.1.1, 2.6.1.9). Catalysed by aspartate aminotransferase: FEJ81_09285, FEJ81_13005; histidinol-phosphate aminotransferase: FEJ81_10065.

## Reaction sequence 19 (genes listed for only part of it)
Step 1: D-Glucose 1-phosphate <=> dTDP-glucose. dTTP + D-Glucose 1-phosphate <=> Diphosphate + dTDP-glucose (R02328, EC 2.7.7.24). Catalysed by glucose-1-phosphate thymidylyltransferase: FEJ81_05165, FEJ81_06060, FEJ81_06370, FEJ81_15655; UDP-N-acetylglucosamine diphosphorylase / glucose-1-phosphate thymidylyltransferase / UDP-N-acetylgalactosamine diphosphorylase / glucosamine-1-phosphate N-acetyltransferase / galactosamine-1-phosphate N-acetyltransferase: FEJ81_06885, FEJ81_13465.
Step 2: dTDP-glucose <=> dTDP-4-oxo-6-deoxy-D-glucose. dTDP-glucose <=> dTDP-4-oxo-6-deoxy-D-glucose + H2O (R06513, EC 4.2.1.46). Catalysed by dTDP-glucose 4,6-dehydratase: FEJ81_21650.
Step 3: dTDP-4-oxo-6-deoxy-D-glucose <=> dTDP-4-dehydro-beta-L-rhamnose. Reaction R06514. No gene is listed for this step.
Step 4: dTDP-4-dehydro-beta-L-rhamnose <=> dTDP-L-rhamnose. Reaction R02777. No gene is listed for this step.

## Further reactions
* trans,trans-Farnesyl diphosphate <=> Presqualene diphosphate. 2 trans,trans-Farnesyl diphosphate <=> Diphosphate + Presqualene diphosphate (R00702, EC 2.5.1.21). Catalysed by farnesyl-diphosphate farnesyltransferase: FEJ81_13325.
* Presqualene diphosphate <=> Squalene. Presqualene diphosphate + NADPH + H+ <=> Diphosphate + Squalene + NADP+ (R02872, EC 2.5.1.21). Catalysed by farnesyl-diphosphate farnesyltransferase: FEJ81_13325.
* 3-Oxo-OPC8-CoA <=> OPC6-CoA. OPC6-CoA + Acetyl-CoA <=> CoA + 3-Oxo-OPC8-CoA (R07891, EC 2.3.1.16). Catalysed by acetyl-CoA acyltransferase: FEJ81_13675, FEJ81_17055, FEJ81_17185.
* 3-Oxo-OPC6-CoA <=> OPC4-CoA. OPC4-CoA + Acetyl-CoA <=> CoA + 3-Oxo-OPC6-CoA (R07895, EC 2.3.1.16). Catalysed by acetyl-CoA acyltransferase: FEJ81_13675, FEJ81_17055, FEJ81_17185.
* 3-Oxo-OPC4-CoA <=> (+)-7-Isojasmonic acid CoA. (+)-7-Isojasmonic acid CoA + Acetyl-CoA <=> CoA + 3-Oxo-OPC4-CoA (R07899, EC 2.3.1.16). Catalysed by acetyl-CoA acyltransferase: FEJ81_13675, FEJ81_17055, FEJ81_17185.
* Geranylgeranyl diphosphate <=> Prephytoene diphosphate. 2 Geranylgeranyl diphosphate <=> Diphosphate + Prephytoene diphosphate (R02065, EC 2.5.1.32). Catalysed by 15-cis-phytoene synthase: FEJ81_05625.
* Prephytoene diphosphate <=> 15-cis-Phytoene. Prephytoene diphosphate <=> Diphosphate + 15-cis-Phytoene (R04218, EC 2.5.1.32). Catalysed by 15-cis-phytoene synthase: FEJ81_05625.
* L-Glutamate <=> L-Glutamyl-tRNA(Glu). tRNA(Glu) + L-Glutamate + ATP <=> L-Glutamyl-tRNA(Glu) + Diphosphate + AMP (R05578, EC 6.1.1.17). Catalysed by glutamyl-tRNA synthetase: FEJ81_08740.
* 2-Phosphoglycolate <=> Glycolate. 2-Phosphoglycolate + H2O <=> Glycolate + Orthophosphate (R01334, EC 3.1.3.18). Catalysed by phosphoglycolate phosphatase: FEJ81_03180, FEJ81_09375; phosphoglycolate phosphatase: FEJ81_05260.
* Hydrogen peroxide <=> Oxygen. 2 Hydrogen peroxide <=> Oxygen + 2 H2O (R00009, EC 1.11.1.6). Catalysed by catalase: FEJ81_11515.
* Glyoxylate + L-Glutamate <=> 2-Oxoglutarate + Glycine. Glycine + 2-Oxoglutarate <=> Glyoxylate + L-Glutamate (R00372, EC 2.6.1.44). Catalysed by alanine-glyoxylate transaminase / serine-glyoxylate transaminase / serine-pyruvate transaminase: FEJ81_10275.
* Glycine <=> L-Serine. 5,10-Methylenetetrahydrofolate + Glycine + H2O <=> Tetrahydrofolate + L-Serine (R00945, EC 2.1.2.1). Catalysed by glycine hydroxymethyltransferase: FEJ81_00125, FEJ81_11420.
* L-Serine + Glyoxylate <=> Hydroxypyruvate + Glycine (R00588, EC 2.6.1.45). Catalysed by alanine-glyoxylate transaminase / serine-glyoxylate transaminase / serine-pyruvate transaminase: FEJ81_10275.
* Glycine <=> Ammonia. Glycine + Tetrahydrofolate + NAD+ <=> 5,10-Methylenetetrahydrofolate + Ammonia + CO2 + NADH + H+ (R01221, EC 1.4.1.27). Catalysed by glycine cleavage system P protein (glycine dehydrogenase) subunit 1: FEJ81_08105; glycine cleavage system P protein (glycine dehydrogenase) subunit 2: FEJ81_08110; dihydrolipoyl dehydrogenase: lpdA (FEJ81_01290); glycine cleavage system T protein (aminomethyltransferase): FEJ81_02420, gcvT (FEJ81_08045); glycine cleavage system H protein: gcvH (FEJ81_08040).
* D-Ribulose 5-phosphate <=> L-3,4-Dihydroxybutan-2-one 4-phosphate. D-Ribulose 5-phosphate <=> L-3,4-Dihydroxybutan-2-one 4-phosphate + Formate (R07281, EC 4.1.99.12). Catalysed by 3,4-dihydroxy 2-butanone 4-phosphate synthase: ribB (FEJ81_05340).
* 5-Amino-6-(1-D-ribitylamino)uracil + L-3,4-Dihydroxybutan-2-one 4-phosphate <=> 6,7-Dimethyl-8-(D-ribityl)lumazine. 5-Amino-6-(1-D-ribitylamino)uracil + L-3,4-Dihydroxybutan-2-one 4-phosphate <=> 6,7-Dimethyl-8-(D-ribityl)lumazine + 2 H2O + Orthophosphate (R04457, EC 2.5.1.78). Catalysed by 6,7-dimethyl-8-ribityllumazine synthase: FEJ81_13000.
* 6,7-Dimethyl-8-(D-ribityl)lumazine <=> Riboflavin. 2 6,7-Dimethyl-8-(D-ribityl)lumazine <=> Riboflavin + 5-Amino-6-(1-D-ribitylamino)uracil (R00066, EC 2.5.1.9). Catalysed by riboflavin synthase: FEJ81_02085.
* FMN <=> FAD. ATP + FMN <=> Diphosphate + FAD (R00161, EC 2.7.7.2). Catalysed by FAD synthetase: FEJ81_09145.
* 4-Hydroxy-3-polyprenylbenzoate <=> 2-Polyprenylphenol. 2-Polyprenylphenol + CO2 <=> 4-Hydroxy-3-polyprenylbenzoate (R04985, EC 4.1.1.98). Catalysed by flavin prenyltransferase: FEJ81_19675.
* D-Mannose 6-phosphate <=> D-Mannose 1-phosphate (R01818, EC 5.4.2.8). Catalysed by phosphomannomutase / phosphoglucomutase: glmM (FEJ81_00460).
* D-Mannose 1-phosphate <=> GDP-mannose. GTP + D-Mannose 1-phosphate <=> Diphosphate + GDP-mannose (R00885, EC 2.7.7.13). Catalysed by mannose-1-phosphate guanylyltransferase: FEJ81_16265.
* Indoleglycerol phosphate <=> Indole. Indoleglycerol phosphate <=> Indole + D-Glyceraldehyde 3-phosphate (R02340, EC 4.2.1.20). Catalysed by tryptophan synthase alpha chain: FEJ81_15775; tryptophan synthase beta chain: trpB.
* L-Methionine <=> S-Adenosyl-L-methionine. Orthophosphate + Diphosphate + S-Adenosyl-L-methionine <=> ATP + L-Methionine + H2O (R00177, EC 2.5.1.6). Catalysed by S-adenosylmethionine synthetase: FEJ81_11295.
* L-Arogenate <=> L-Phenylalanine. L-Arogenate <=> L-Phenylalanine + H2O + CO2 (R00691, EC 4.2.1.51). Catalysed by prephenate dehydratase: pheA.

The pathway described above: Biosynthesis of secondary metabolites - Natrinema versiforme
KEGG pathway nvr01110
Class: Pathway map
